. (ModelSEED/MicrobiomeNotebooks): Nitrogen metabolism
Organism: Bacteroides sp. D2
3 reactions and 2 genes.
The model file names no subsystems; reactions are grouped by the subsystem or pathway that their identifiers have in BiGG, VMH, KEGG or MetaCyc, so a group may be only a fragment of its pathway.

- H+ + H2CO3 <-> H2O + CO2 in the cytosol. carbonate hydro-lyase (carbon-dioxide-forming) (EC 4.2.1.1), encoded by KJGNCK_24925.
- H2O + NAD + NH3 <-> NADH + 2 H+ + Hydroxylamine in the cytosol. ammonia:NAD+ oxidoreductase (EC 1.7.1.10, 1.7.99.1), encoded by KJGNCK_20805.
- 2 H+ + Carbamate -> CO2 + NH3 in the cytosol. carbamate hydro-lyase (EC 3.5.1.110, 4.2.1.104), no gene assigned.

Genes: KJGNCK_24925, KJGNCK_20805